One subsystem of workspaceFinalTests12thSep (franciscozorrilla/Chalmers-iGEM2018), a genome-scale metabolic model of an organism or community that the file does not name: 29 reactions.

- [ACP] + propanoyl-CoA → CoA + propanoyl-[ACP] in the system. HMR_2227 (EC 2.3.1.85), no gene assigned.
- malonyl-[ACP] + propanoyl-[ACP] → [ACP] + 3-oxopentanoyl-[ACP] + CO2 in the system. HMR_2228 (EC 2.3.1.85), no gene assigned.
- 3-oxopentanoyl-[ACP] + H+ + NADPH → 3-hydroxypentanoyl-[ACP] + NADP+ in the system. HMR_2229 (EC 2.3.1.85), no gene assigned.
- 3-hydroxypentanoyl-[ACP] → (2E)-pentenoyl-[ACP] + H2O in the system. HMR_2230 (EC 2.3.1.85), no gene assigned.
- (2E)-pentenoyl-[ACP] + H+ + NADPH → NADP+ + pentanoyl-[ACP] in the system. HMR_2231 (EC 2.3.1.85), no gene assigned.
- malonyl-[ACP] + pentanoyl-[ACP] → [ACP] + 3-oxoheptanoyl-[ACP] + CO2 in the system. HMR_2232 (EC 2.3.1.85), no gene assigned.
- 3-oxoheptanoyl-[ACP] + H+ + NADPH → 3-hydroxyheptanoyl-[ACP] + NADP+ in the system. HMR_2233 (EC 2.3.1.85), no gene assigned.
- 3-hydroxyheptanoyl-[ACP] → (2E)-heptenoyl-[ACP] + H2O in the system. HMR_2234 (EC 2.3.1.85), no gene assigned.
- (2E)-heptenoyl-[ACP] + H+ + NADPH → heptanoyl-[ACP] + NADP+ in the system. HMR_2235 (EC 2.3.1.85), no gene assigned.
- heptanoyl-[ACP] + malonyl-[ACP] → [ACP] + 3-oxononanoyl-[ACP] + CO2 in the system. HMR_2236 (EC 2.3.1.85), no gene assigned.
- 3-oxononanoyl-[ACP] + H+ + NADPH → 3-hydroxynonanoyl-[ACP] + NADP+ in the system. HMR_2237 (EC 2.3.1.85), no gene assigned.
- 3-hydroxynonanoyl-[ACP] → (2E)-nonenoyl-[ACP] + H2O in the system. HMR_2238 (EC 2.3.1.85), no gene assigned.
- (2E)-nonenoyl-[ACP] + H+ + NADPH → NADP+ + nonanoyl-[ACP] in the system. HMR_2239 (EC 2.3.1.85), no gene assigned.
- malonyl-[ACP] + nonanoyl-[ACP] → [ACP] + 3-oxoundecanoyl-[ACP] + CO2 in the system. HMR_2240 (EC 2.3.1.85), no gene assigned.
- 3-oxoundecanoyl-[ACP] + H+ + NADPH → 3-hydroxyundecanoyl-[ACP] + NADP+ in the system. HMR_2241 (EC 2.3.1.85), no gene assigned.
- 3-hydroxyundecanoyl-[ACP] → (2E)-undecenoyl-[ACP] + H2O in the system. HMR_2242 (EC 2.3.1.85), no gene assigned.
- (2E)-undecenoyl-[ACP] + H+ + NADPH → NADP+ + undecanoyl-[ACP] in the system. HMR_2243 (EC 2.3.1.85), no gene assigned.
- malonyl-[ACP] + undecanoyl-[ACP] → [ACP] + 3-oxotridecanoyl-[ACP] + CO2 in the system. HMR_2244 (EC 2.3.1.85), no gene assigned.
- 3-oxotridecanoyl-[ACP] + H+ + NADPH → 3-hydroxytridecanoyl-[ACP] + NADP+ in the system. HMR_2245 (EC 2.3.1.85), no gene assigned.
- 3-hydroxytridecanoyl-[ACP] → (2E)-tridecenoyl-[ACP] + H2O in the system. HMR_2246 (EC 2.3.1.85), no gene assigned.
- (2E)-tridecenoyl-[ACP] + H+ + NADPH → NADP+ + tridecanoyl-[ACP] in the system. HMR_2247 (EC 2.3.1.85), no gene assigned.
- malonyl-[ACP] + tridecanoyl-[ACP] → [ACP] + 3-oxopentadecanoyl-[ACP] + CO2 in the system. HMR_2249 (EC 2.3.1.85), no gene assigned.
- 3-oxopentadecanoyl-[ACP] + H+ + NADPH → 3-hydroxypentadecanoyl-[ACP] + NADP+ in the system. HMR_2250 (EC 2.3.1.85), no gene assigned.
- 3-hydroxypentadecanoyl-[ACP] → (2E)-pentadecenoyl-[ACP] + H2O in the system. HMR_2251 (EC 2.3.1.85), no gene assigned.
- (2E)-pentadecenoyl-[ACP] + H+ + NADPH → NADP+ + pentadecanoyl-[ACP] in the system. HMR_2252 (EC 2.3.1.85), no gene assigned.
- malonyl-[ACP] + pentadecanoyl-[ACP] → [ACP] + 3-oxoheptadecanoyl-[ACP] + CO2 in the system. HMR_2254 (EC 2.3.1.85), no gene assigned.
- 3-oxoheptadecanoyl-[ACP] + H+ + NADPH → 3-hydroxyheptadecanoyl-[ACP] + NADP+ in the system. HMR_2255 (EC 2.3.1.85), no gene assigned.
- 3-hydroxyheptadecanoyl-[ACP] → (2E)-heptadecenoyl-[ACP] + H2O in the system. HMR_2256 (EC 2.3.1.85), no gene assigned.
- (2E)-heptadecenoyl-[ACP] + H+ + NADPH → heptadecanoyl-[ACP] + NADP+ in the system. HMR_2257 (EC 2.3.1.85), no gene assigned.

Subsystem: Fatty acid biosynthesis (odd-chain)